Phosphotransferase system (PTS) - Amycolatopsis sp. AA4
KEGG pathway amyc02060
Organism: Amycolatopsis sp. AA4 (Prokaryotes > Bacteria > Actinomycetota > Amycolatopsis)
Derived from the reference map by orthology, which does not show that the pathway is active here.
Class: Environmental Information Processing > Membrane transport

The phosphoenolpyruvate (PEP)-dependent phosphotransferase system (PTS) is a major mechanism used by bacteria for uptake of carbohydrates, particularly hexoses, hexitols, and disaccharides, where the source of energy is from PEP. The PTS consists of two general components, enzyme I (EI) and histidine phosphocarrier protein (HPr), and of membrane-bound sugar specific permeases (enzymes II). Each enzyme II (EII) complex consists of one or two hydrophobic integral membrane domains (domains C and D) and two hydrophilic domains (domains A and B). EII complexes may exist as distinct proteins or as a single multidomain protein. The PTS catalyzes the uptake of carbohydrates and their conversion into their respective phosphoesters during transport. There are four successive phosphoryl transfers in the PTS. Initial autophosphorylation of EI, using PEP as a substrate, is followed by transfer of the phosphoryl group from EI to HPr. EIIA catalyzes the self-phosphoryl transfer from HPr after which the phosphoryl group is transferred to histidine or cysteine residues of EIIB. The sugar is transported through the membrane-bound EIIC and is phosphorylated by the appropriate sugar-specific EIIB.

Interactions and regulation (reference wiring, genes placed by orthology)
* ptsP/CU254_30840 [ptsI] activates CU254_11370 [ptsH]/CU254_30815 [ptsH] by phosphorylation.
* CU254_11370 [ptsH]/CU254_30815 [ptsH] activates CU254_11390 [crr] and CU254_11375 [nagE] by phosphorylation.
* CU254_11390 [crr] is linked to D-Glucose 6-phosphate (relation type not given).
* CU254_11375 [nagE] is linked to N-Acetyl-D-glucosamine 6-phosphate (relation type not given).
* CU254_11390 [crr] is linked to Maltose 6'-phosphate/D-Glucose 6-phosphate (relation type not given).
* CU254_11390 [crr] is linked to Arbutin 6-phosphate/Salicin 6-phosphate/6-Phospho-beta-D-glucosyl-(1,4)-D-glucose (relation type not given).
* CU254_11390 [crr] is linked to N-Acetylmuramic acid 6-phosphate (relation type not given).
* CU254_11390 [crr] is linked to alpha,alpha'-Trehalose 6-phosphate (relation type not given).
* CU254_11370 [ptsH]/CU254_30815 [ptsH] activates CU254_30820 [fruA]/CU254_30825 [fruB] by phosphorylation.
* D-Glucose is linked to CU254_11390 [crr] (relation type not given).
* pfkB is linked to beta-D-Fructose 1,6-bisphosphate (relation type not given).
* N-Acetyl-D-glucosamine is linked to CU254_11375 [nagE] (relation type not given).
* Maltose/D-Glucose is linked to CU254_11390 [crr] (relation type not given).
* Arbutin/Salicin/Cellobiose is linked to CU254_11390 [crr] (relation type not given).
* alpha,alpha-Trehalose is linked to CU254_11390 [crr] (relation type not given).
* N-Acetylmuramate is linked to CU254_11390 [crr] (relation type not given).

Genes
* ptsP (CU254_39085): phosphoenolpyruvate--protein phosphotransferase [K08483; EC 2.7.3.9]
* CU254_30840: phosphoenolpyruvate--protein phosphotransferase [K08483; EC 2.7.3.9]
* CU254_11370: HPr family phosphocarrier protein [K02784]
* CU254_30815: HPr family phosphocarrier protein [K02784]
* CU254_11390: PTS glucose transporter subunit IIA [K02777; EC 2.7.1.-]
* CU254_11375: PTS N-acetylglucosamine transporter subunit IIBC [K02804; EC 2.7.1.193]
* CU254_30820: PTS fructose transporter subunit IIBC [K02770; EC 2.7.1.202]
* CU254_30825: PTS fructose transporter subunit IIA [K02768; EC 2.7.1.202]
* pfkB (CU254_30830): 1-phosphofructokinase [K00882; EC 2.7.1.56]
